Glutathione metabolism in Herminiimonas arsenicoxydans
Subsystem of Path2Models BMID000000141491, a genome-scale metabolic model of Herminiimonas arsenicoxydans. It holds 20 reactions and 36 genes.
The model assigns no subsystems; reactions are grouped by the KEGG pathway of their KEGG reaction, so a group may be only a fragment of its pathway. Arrows are two-way because the pipeline did not curate directions.

reaction | equation | compartment | EC | gene rule | PMID
D-glucose-6-phosphate:NADP+ 1-oxidoreductase | H(+) + 6-O-phosphono-D-glucono-1,5-lactone + NADPH <=> NADP(+) + beta-D-glucose 6-phosphate(2-) | intracellular | 1.1.1.49 | HEAR1084 or MetaCyc_GJCA_1041_MONOMER | -
Isocitrate:NADP+ oxidoreductase (decarboxylating) | CO(2) + 2-oxoglutarate + NADPH <=> NADP(+) + isocitrate(3-) | intracellular | 1.1.1.42 | HEAR3467 or HEAR3270 | -
6-phospho-D-gluconate:NADP+ 2-oxidoreductase | H(+) + 6-phospho-2-dehydro-D-gluconate(3-) + NADPH <=> 6-phosphonatooxy-D-gluconate + NADP(+) | intracellular | 1.1.1.43 | MetaCyc_GJCA_2460_MONOMER | -
glutathione:NADP+ oxidoreductase | H(+) + glutathione disulfide(2-) + NADPH <=> NADP(+) + 2 glutathione | intracellular | 1.6.4.2, 1.8.1.7 | MetaCyc_GJCA_1706_MONOMER | -
glutathione:hydrogen-peroxide oxidoreductase | hydrogen peroxide + 2 glutathione <=> glutathione disulfide(2-) + 2 H2O | intracellular | 1.11.1.9 | HEAR0287 or HEAR2926 or MetaCyc_GJCA_2820_MONOMER | -
glutathione:lipid-hydroperoxide oxidoreductase | lipid + glutathione disulfide(2-) + 2 H2O <=> alkyl hydroperoxide + 2 glutathione | intracellular | 1.11.1.12 | MetaCyc_GJCA_279_MONOMER | -
gamma-L-glutamyl-L-cysteine:glycine ligase (ADP-forming) | H(+) + glutathione + ADP + phosphate <=> glycine + ATP + L-gamma-glutamyl-L-cysteinate(1-) | intracellular | 6.3.2.3 | HEAR0146 or MetaCyc_GJCA_141_MONOMER or MetaCyc_GJCA_142_MONOMER | -
L-glutamate:L-cysteine gamma-ligase (ADP-forming) | H(+) + L-gamma-glutamyl-L-cysteinate(1-) + ADP + phosphate <=> ATP + L-cysteine zwitterion + L-glutamate | intracellular | 6.3.2.2 | HEAR0145 or HEAR1064 or MetaCyc_GJCA_1021_MONOMER | -
L-cysteinylglycine dipeptidase | H2O + L-cysteinylglycine <=> glycine + L-cysteine zwitterion | intracellular | 3.4.11.1, 3.4.11.2, 3.4.11.23, 3.4.13.-, 3.4.13.18, 3.4.13.3 | HEAR0571 or HEAR2401 or MetaCyc_GJCA_543_MONOMER | -
R04951 | H2O + R-S-Cysteinylglycine <=> S-alkyl-L-cysteine + glycine | intracellular | 3.4.11.1, 3.4.11.2, 3.4.11.23, 3.4.13.- | HEAR0571 or HEAR2401 | -
(5-Glutamyl)-peptide:amino-acid 5-glutamyltransferase | H2O + R-S-Glutathione <=> H(+) + R-S-Cysteinylglycine + L-glutamate | intracellular | 2.3.2.2 | HEAR0614 or HEAR2460 or HEAR2479 or HEAR2674 | -
glutathione gamma-glutamylaminopeptidase | H2O + glutathione <=> L-cysteinylglycine + L-glutamate | intracellular | 2.3.2.2, 3.4.11.4, 3.4.19.13 | HEAR0614 or HEAR2460 or HEAR2479 or HEAR2674 | -
glutathione:L-amino-acid 5-glutamyltransferase | H(+) + an L-amino acid + glutathione <=> 5-L-glutamyl amino acid + L-cysteinylglycine | intracellular | 2.3.2.2 | HEAR0614 or HEAR2460 or HEAR2479 or HEAR2674 or MetaCyc_GJCA_587_MONOMER or MetaCyc_GJCA_2370_MONOMER or MetaCyc_GJCA_2389_MONOMER or MetaCyc_GJCA_2575_MONOMER | -
(5-L-Glutamyl)-L-amino-acid 5-glutamyltransferase (cyclizing) | H(+) + an L-amino acid + 5-oxo-L-prolinate <=> 5-L-glutamyl amino acid | intracellular | 2.3.2.4 | - | -
5-oxo-L-proline amidohydrolase (ATP-hydrolysing) | 2 H2O + ATP + 5-oxo-L-prolinate <=> H(+) + ADP + L-glutamate + phosphate | intracellular | 3.5.2.9 | MetaCyc_GJCA_829_MONOMER | -
RX:glutathione R-transferase | hexyl group + R-S-Glutathione <=> glutathione + RX | intracellular | 2.5.1.18 | HEAR0313 or HEAR1956 or HEAR2945 | -
S-adenosylmethioninamine:spermidine 3-aminopropyltransferase | H(+) + 5'-S-methyl-5'-thioadenosine + spermine(4+) <=> spermidine(3+) + S-adenosylmethioninaminium | intracellular | 2.5.1.16, 2.5.1.22 | HEAR0760 or HEAR2543 or MetaCyc_GJCA_2447_MONOMER | -
S-adenosylmethioninamine:putrescine 3-aminopropyltransferase | H(+) + spermidine(3+) + 5'-S-methyl-5'-thioadenosine <=> putrescine + S-adenosylmethioninaminium | intracellular | 2.5.1.16 | HEAR0760 or HEAR2543 or MetaCyc_GJCA_728_MONOMER or MetaCyc_GJCA_2447_MONOMER | -
S-adenosylmethioninamine:cadaverine 3-aminopropyltransferase | H(+) + 5'-S-methyl-5'-thioadenosine + aminopropylcadaverine <=> S-adenosylmethioninaminium + cadaverine | intracellular | 2.5.1.16 | HEAR0760 or HEAR2543 | -
L-ornithine carboxy-lyase (putrescine-forming) | H(+) + L-ornithinium(1+) <=> putrescine + CO(2) | intracellular | 4.1.1.17 | MetaCyc_GJCA_1011_MONOMER | -